chitin degradation I (archaea) in an organism or community that the file does not name
Subsystem of output_pathwaytools_HS (PaulineGHG/aucomana), a genome-scale metabolic model of an organism or community that the file does not name. It holds 3 reactions and 3 genes.

- chitin + H2O → 2 a chitodextrin in the cytosol. bifunctional chitinase/lysozyme, encoded by EcHS_A3533.
- a chitodextrin + H2O → N,N'-diacetylchitobiose in the cytosol. bifunctional chitinase/lysozyme, encoded by EcHS_A3533.
- α-D-glucosamine 6-phosphate + H2O ⇌ β-D-fructofuranose 6-phosphate + ammonium in the cytosol. glucosamine-6-phosphate isomerase, encoded by (EcHS_A0722) or (EcHS_A3932).

Genes: EcHS_A3533, EcHS_A0722, EcHS_A3932